Merdicola_sp001915925_corn_gapFilled_adapted (ParkinsonLab/Chicken_microbiome): alpha-tomatine degradation
Organism: an organism or community that the file does not name
15 reactions and 1 gene.

- H2O + CELB → 2 beta-D-Glucose in the cytosol. cellobiose glucohydrolase (EC 3.2.1.21), encoded by k141_495_8291_10342.
- H2O + CELB → 2 D-Glucose in the cytosol. cellobiose glucohydrolase (EC 3.2.1.21), encoded by k141_495_8291_10342.
- H2O + alpha-Methyl-D-glucoside ⇌ D-Glucose + Methanol in the cytosol. beta-glucosidase (methyl-alpha-D-glucoside) (EC 3.2.1.21), encoded by k141_495_8291_10342.
- H2O + beta-Methylglucoside ⇌ D-Glucose + Methanol in the cytosol. beta-glucosidase (EC 3.2.1.21), encoded by k141_495_8291_10342.
- H2O + beta-D-Glucosyl-2-coumarinate → D-Glucose + 2-Coumarinate in the cytosol. beta-D-Glucosyl-2-coumarinate glucohydrolase (EC 3.2.1.21), encoded by k141_495_8291_10342.
- H2O + D-Glucoside → D-Glucose + ROH in the cytosol. D-Glucoside glucohydrolase (EC 3.2.1.21), encoded by k141_495_8291_10342.
- H2O + Cyanoglycoside → D-Glucose + Cyanohydrin in the cytosol. Cyanoglycoside glucohydrolase (EC 3.2.1.21), encoded by k141_495_8291_10342. KEGG R04949; MetaNetX MNXR109242.
- H2O + beta-Cellobiose → 2 beta-D-Glucose in the cytosol. cellobiose glucohydrolase (EC 3.2.1.21), encoded by k141_495_8291_10342.
- H2O + alpha-Cellobiose → 2 ALPHA-D-GLUCOSE in the cytosol. cellobiose glucohydrolase (EC 3.2.1.21), encoded by k141_495_8291_10342.
- H2O + Cyanoglycoside → beta-D-Glucose + Cyanohydrin in the cytosol. Cyanoglycoside glucohydrolase (EC 3.2.1.21), encoded by k141_495_8291_10342.
- H2O + Cyanoglycoside → Cyanohydrin + ALPHA-D-GLUCOSE in the cytosol. Cyanoglycoside glucohydrolase (EC 3.2.1.21), encoded by k141_495_8291_10342.
- H2O + beta-D-Glucosyl-2-coumarinate → beta-D-Glucose + 2-Coumarinate in the cytosol. beta-D-Glucosyl-2-coumarinate glucohydrolase (EC 3.2.1.21), encoded by k141_495_8291_10342.
- H2O + beta-D-Glucosyl-2-coumarinate → 2-Coumarinate + ALPHA-D-GLUCOSE in the cytosol. beta-D-Glucosyl-2-coumarinate glucohydrolase (EC 3.2.1.21), encoded by k141_495_8291_10342.
- H2O + Cellulose → beta-D-Glucose in the cytosol. 1,4-beta-D-Glucan glucohydrolase (EC 3.2.1.21), encoded by k141_495_8291_10342.
- 499 H2O + Cellulose-e0 → 500 D-Glucose in the extracellular space. Extracellular cellulose degradation (EC 3.2.1.21), encoded by k141_495_8291_10342.